SRR9219985.asm1 (Gibbons-Lab/2021_microbiome_course_data): Pentose phosphate pathway
Organism: an organism or community that the file does not name
15 reactions and 27 genes.
The model file names no subsystems; reactions are grouped by the subsystem or pathway that their identifiers have in BiGG, VMH, KEGG or MetaCyc, so a group may be only a fragment of its pathway.

1. Glucose 6-phosphate dehydrogenase, EC 1.1.1.363, 1.1.1.49
   D-Glucose 6-phosphate + Nicotinamide adenine dinucleotide phosphate ⇌ 6-phospho-D-glucono-1,5-lactone + H+ + Nicotinamide adenine dinucleotide phosphate - reduced  (cytosol)
   Genes: k141_210_236
   Rhea 15841, 15842; KEGG R00835; MetaNetX MNXR99907

2. 6-phosphogluconolactonase, EC 3.1.1.31
   6-phospho-D-glucono-1,5-lactone + H2O → 6-Phospho-D-gluconate + H+  (cytosol)
   Genes: k141_210_236 or k141_251_106 or k141_251_204
   Rhea 12556, 12557; KEGG R02035; MetaNetX MNXR102539

3. 6-phosphogluconate dehydratase, EC 4.2.1.12
   6-Phospho-D-gluconate → 2-Dehydro-3-deoxy-D-gluconate 6-phosphate + H2O  (cytosol)
   Genes: k141_125_8 or k141_210_235 or k141_210_32
   Rhea 17277, 17278; KEGG R02036; MetaNetX MNXR97898

4. 2-dehydro-3-deoxy-phosphogluconate aldolase, EC 4.1.2.14, 4.1.2.55
   2-Dehydro-3-deoxy-D-gluconate 6-phosphate → Glyceraldehyde 3-phosphate + Pyruvate  (cytosol)
   Genes: k141_210_234 or k141_242_8
   Rhea 17089, 17090; KEGG R05605; MetaNetX MNXR97897

5. Transaldolase, EC 2.2.1.2
   Glyceraldehyde 3-phosphate + Sedoheptulose 7-phosphate ⇌ D-Erythrose 4-phosphate + D-Fructose 6-phosphate  (cytosol)
   Genes: k141_109_85 or k141_149_122 or k141_70_49
   Rhea 17053, 17054; KEGG R01827; MetaNetX MNXR104715

6. Sedoheptulose 1,7-bisphosphate D-glyceraldehyde-3-phosphate-lyase, EC 4.1.2.13
   Sedoheptulose 1,7-bisphosphate ⇌ Dihydroxyacetone phosphate + D-Erythrose 4-phosphate  (cytosol)
   Genes: k141_13_65 or k141_169_69 or k141_232_125 or k141_239_22 or k141_71_39
   Rhea 30167, 30168; KEGG R01829; MetaNetX MNXR99461

7. Transketolase, EC 2.2.1.1
   D-Erythrose 4-phosphate + D-Xylulose 5-phosphate ⇌ D-Fructose 6-phosphate + Glyceraldehyde 3-phosphate  (cytosol)
   Genes: k141_70_48 or k141_71_24
   Rhea 27626, 27627; KEGG R01830; MetaNetX MNXR104869

8. Transketolase, EC 2.2.1.1
   Alpha-D-Ribose 5-phosphate + D-Xylulose 5-phosphate ⇌ Glyceraldehyde 3-phosphate + Sedoheptulose 7-phosphate  (cytosol)
   Genes: k141_70_48 or k141_71_24
   MetaNetX MNXR104868

9. Phosphofructokinase (s7p), EC 2.7.1.11
   ATP + Sedoheptulose 7-phosphate → ADP + H+ + Sedoheptulose 1,7-bisphosphate  (cytosol)
   Genes: k141_109_48
   Rhea 31443, 31444; KEGG R01843; MetaNetX MNXR102510

10. Sedoheptulose-bisphosphatase, EC 3.1.3.11, 3.1.3.37
   H2O + Sedoheptulose 1,7-bisphosphate → Phosphate + Sedoheptulose 7-phosphate  (cytosol)
   Genes: k141_109_57
   Rhea 17461, 17462; KEGG R01845; MetaNetX MNXR104279

11. Phosphogluconate dehydrogenase, EC 1.1.1.351, 1.1.1.44
   6-Phospho-D-gluconate + Nicotinamide adenine dinucleotide phosphate → CO2 + Nicotinamide adenine dinucleotide phosphate - reduced + D-Ribulose 5-phosphate  (cytosol)
   Genes: k141_13_18 or k141_169_55
   Rhea 10116, 10117; KEGG R01528; MetaNetX MNXR100389

12. Ribulose 5-phosphate 3-epimerase, EC 5.1.3.1
   D-Ribulose 5-phosphate ⇌ D-Xylulose 5-phosphate  (cytosol)
   Genes: k141_144_44 or k141_215_37
   Rhea 13677, 13678; KEGG R01529; MetaNetX MNXR104083

13. Ribose-5-phosphate isomerase, EC 5.3.1.6
   Alpha-D-Ribose 5-phosphate ⇌ D-Ribulose 5-phosphate  (cytosol)
   Genes: k141_215_32 or k141_71_49
   MetaNetX MNXR104084

14. Glucose 6 phosphate isomerase, EC 5.1.3.15, 5.3.1.9
   D-Glucose 6-phosphate ⇌ Beta D glucose 6 phosphate  (cytosol)
   Genes: k141_83_3
   MetaNetX MNXR99909

15. Beta-D-Glucose-6-phosphate NADP+ 1-oxoreductase, EC 1.1.1.363, 1.1.1.49
   Beta D glucose 6 phosphate + Nicotinamide adenine dinucleotide phosphate → 6-phospho-D-glucono-1,5-lactone + H+ + Nicotinamide adenine dinucleotide phosphate - reduced  (cytosol)
   Genes: k141_210_236
   KEGG R02736; MetaNetX MNXR99903